Carbon fixation pathways in prokaryotes - Yersinia pestis Pestoides F (biovar Antiqua)
KEGG pathway ypp00720
Organism: Yersinia pestis Pestoides F (biovar Antiqua) (Prokaryotes > Bacteria > Enterobacteria > Yersinia)
Projected from a reference pathway through KEGG orthologs, so not all of it need apply to this organism.
Class: Metabolism > Energy metabolism

Carbon fixation is an important pathway for autotrophs living in various environments. Plants and cyanobacteria fix CO2 as organic compounds using solar energy mainly by the reductive pentose phosphate cycle (also called Calvin cycle, Calvin-Benson cycle, or Calvin-Benson-Bassham cycle). There are, at least, five additional carbon fixation pathways known to exist in autotrophic bacteria and archaea, which differ in reducing compounds, energy source, and oxygen sensitivity of enzymes. (i) The reductive citric acid cycle (Arnon-Buchanan cycle) is found in microaerophiles and anaerobes, such as green sulfur bacteria. In one complete turn of this cycle, four molecules of CO2 are fixed by the enzymes that are sensitive to oxygen, resulting in the production of one molecule of oxaloacetate, which is itself an intermediate of the cycle. (ii) The reductive acetyl-CoA pathway (Wood-Ljungdahl pathway) is found in strictly anaerobic bacteria and archaea (Proteobacteria, Planctomycetes, Spirochaetes, and Euryarchaeota), some of which are methane-forming. A bifunctional enzyme, carbon monoxide dehydrogenase/acetyl-CoA synthase, catalyzes the reactions from CO2 to CO and from CO2 to a methyl group, and then to generate acetyl-CoA. (iii) The 3-hydroxypropionate bicycle is found in some green non-sulphur bacteria of the family Chloroflexaceae. In one complete turn of this bicycle, three molecules of bicarbonate are converted into one molecule of pyruvate. In addition, this bicycle provides the secondary benefit of useful intermediates for biosynthesis: acetyl-CoA, glyoxylate, and succinyl-CoA. (iv) The hydroxypropionate-hydroxybutyrate cycle is found in aerobic Crenarchaeota, Acidianus, Metallosphaera, and Sulfolobales. Some of the intermediates and the carboxylation reactions are the same as in the 3-hydroxypropionate bicycle. One complete turn of this cycle generates two molecules of acetyl-CoA, one of which is reutilized in the the cycle and the other is removed for cell material biosynthesis. (v) The dicarboxylate-hydroxybutyrate cycle was named after its intermediates: succinate (a kind of dicarboxylate) and hydroxybutyrate. This cycle has been found only in Ignicoccus hospitals, a strictly anaerobic hyperthermophilic archaea. Recent genome study suggests that this cycle may exist in Desulfurococcales (to which Ignicoccus belongs) and Thermoproteales (a taxon close to the origin of archaea). The first half of the cycle, from acetyl-CoA to succinate-CoA, corresponds to the reductive citric acid cycle and the latter half of the cycle, from succinate-CoA to two molecules of acetyl-CoA, corresponds to the hydroxypropionate-hydroxybutyrate cycle.

Phosphate acetyltransferase-acetate kinase pathway, acetyl-CoA => acetate (module M00579, complete in this genome)
1. Acetyl-CoA <=> Acetyl phosphate. Acetyl-CoA + Orthophosphate <=> CoA + Acetyl phosphate (R00230, EC 2.3.1.8). Catalysed by phosphate acetyltransferase: YPDSF_1974.
2. Acetyl phosphate <=> Acetate. ATP + Acetate <=> ADP + Acetyl phosphate (R00315, EC 2.7.2.1). Catalysed by acetate kinase: YPDSF_1973.

Reductive citrate cycle (Arnon-Buchanan cycle) (module M00173, partly present)
1. Acetyl-CoA => Pyruvate. 2 Reduced ferredoxin + Acetyl-CoA + CO2 + 2 H+ <=> 2 Oxidized ferredoxin + Pyruvate + CoA (R01196, EC 1.2.7.1). Catalysed by pyruvate-ferredoxin/flavodoxin oxidoreductase: YPDSF_0812. Alternatively: Pyruvate + CoA + Oxidized flavodoxin <=> Acetyl-CoA + CO2 + Reduced flavodoxin (R10866, EC 1.2.8.1). Catalysed by pyruvate-ferredoxin/flavodoxin oxidoreductase: YPDSF_0812.
2. Pyruvate => Phosphoenolpyruvate. ATP + Pyruvate + H2O <=> AMP + Phosphoenolpyruvate + Orthophosphate (R00199, EC 2.7.9.2). Catalysed by pyruvate, water dikinase: YPDSF_0740.
3. Phosphoenolpyruvate => Oxaloacetate. Orthophosphate + Oxaloacetate <=> H2O + Phosphoenolpyruvate + CO2 (R00345, EC 4.1.1.31). Catalysed by phosphoenolpyruvate carboxylase: YPDSF_3539.
4. Oxaloacetate => (S)-Malate. (S)-Malate + NAD+ <=> Oxaloacetate + NADH + H+ (R00342, EC 1.1.1.37). Catalysed by malate dehydrogenase: YPDSF_3565.
5. (S)-Malate <=> Fumarate. (S)-Malate <=> Fumarate + H2O (R01082, EC 4.2.1.2). Catalysed by fumarate hydratase, class I: YPDSF_3026; fumarate hydratase, class II: YPDSF_0869.
6. Fumarate <=> Succinate. Quinone + Succinate <=> Hydroquinone + Fumarate (R02164, EC 1.3.5.1). Catalysed by succinate dehydrogenase flavoprotein subunit: YPDSF_2586; succinate dehydrogenase iron-sulfur subunit: YPDSF_2585; succinate dehydrogenase cytochrome b subunit: YPDSF_2588; succinate dehydrogenase membrane anchor subunit: YPDSF_2587; succinate dehydrogenase flavoprotein subunit: YPDSF_3614; succinate dehydrogenase iron-sulfur subunit: YPDSF_3615; succinate dehydrogenase subunit C: YPDSF_3616; succinate dehydrogenase subunit D: YPDSF_3617.
7. Succinate => Succinyl-CoA. ATP + Succinate + CoA <=> ADP + Orthophosphate + Succinyl-CoA (R00405, EC 6.2.1.5). Catalysed by succinyl-CoA synthetase alpha subunit: YPDSF_2581; succinyl-CoA synthetase beta subunit: YPDSF_2582.
8. Succinyl-CoA => 2-Oxoglutarate. Reaction R01197. No gene is listed for this step.
9. 2-Oxoglutarate => Isocitrate. Isocitrate + NADP+ <=> 2-Oxoglutarate + CO2 + NADPH + H+ (R00267, EC 1.1.1.42). Catalysed by isocitrate dehydrogenase: YPDSF_1807.
10. Isocitrate => cis-Aconitate. Isocitrate <=> cis-Aconitate + H2O (R01900, EC 4.2.1.3). Catalysed by aconitate hydratase 2 / 2-methylisocitrate dehydratase: YPDSF_2940; aconitate hydratase A / 2-methylisocitrate dehydratase: YPDSF_0913.
11. cis-Aconitate => Citrate. Citrate <=> cis-Aconitate + H2O (R01325, EC 4.2.1.3). Catalysed by aconitate hydratase 2 / 2-methylisocitrate dehydratase: YPDSF_2940; aconitate hydratase A / 2-methylisocitrate dehydratase: YPDSF_0913.
12. Citrate => (3S)-Citryl-CoA. Reaction R01322. No gene is listed for this step.
13. (3S)-Citryl-CoA => Oxaloacetate + Acetyl-CoA. Reaction R00354. No gene is listed for this step.

Further reactions
- Acetyl-CoA => Malonyl-CoA. ATP + Acetyl-CoA + HCO3- <=> ADP + Orthophosphate + Malonyl-CoA (R00742, EC 6.4.1.2). Catalysed by acetyl-CoA carboxylase, biotin carboxylase subunit: YPDSF_0265; acetyl-CoA carboxylase carboxyl transferase subunit alpha: YPDSF_1652; acetyl-CoA carboxylase carboxyl transferase subunit beta: YPDSF_1993; acetyl-CoA carboxylase biotin carboxyl carrier protein: YPDSF_0266.
- CO2 => Formate. CO2 + Hydrogen <=> Formate (R12754, EC 1.17.98.5). Catalysed by formate dehydrogenase (hydrogenase) / hydrogen-dependent carbon dioxide reductase: YPDSF_3629.
- 10-Formyltetrahydrofolate => 5,10-Methenyltetrahydrofolate. 5,10-Methenyltetrahydrofolate + H2O <=> 10-Formyltetrahydrofolate + H+ (R01655, EC 3.5.4.9). Catalysed by methylenetetrahydrofolate dehydrogenase (NADP+) / methenyltetrahydrofolate cyclohydrolase: YPDSF_2708.
- 5,10-Methenyltetrahydrofolate => 5,10-Methylenetetrahydrofolate. 5,10-Methylenetetrahydrofolate + NADP+ <=> 5,10-Methenyltetrahydrofolate + NADPH (R01220, EC 1.5.1.5). Catalysed by methylenetetrahydrofolate dehydrogenase (NADP+) / methenyltetrahydrofolate cyclohydrolase: YPDSF_2708.
- 5,10-Methylenetetrahydrofolate => 5-Methyltetrahydrofolate. 5-Methyltetrahydrofolate + NAD+ <=> 5,10-Methylenetetrahydrofolate + NADH + H+ (R07168, EC 1.5.1.54). Catalysed by methylenetetrahydrofolate reductase (NADH): YPDSF_3682, YPDSF_3790.
- Acetate => Acetyl-CoA. ATP + Acetate + CoA <=> AMP + Diphosphate + Acetyl-CoA (R00235, EC 6.2.1.1). Catalysed by acetyl-CoA synthetase: YPDSF_3718.

Modules complete in this genome
- Phosphate acetyltransferase-acetate kinase pathway, acetyl-CoA => acetate (M00579)
